Organism: Fusobacterium nucleatum subsp. vincentii 3_1_27
Category: Metabolite Pathway / Metabolic
Propagated by homology from SMP0002039

## Summary
The process of oleic acid B-oxidation starts with a 2-trans,5-cis-tetradecadienoyl-CoA that can be either be processed by an enoyl-CoA hydratase by interacting with a water molecules resulting in a 3-hydroxy-5-cis-tetradecenoyl-CoA, which can be oxidized in the fatty acid beta-oxidation. On the other hand 2-trans,5-cis-tetradecadienoyl-CoA can become a 3-trans,5-cis-tetradecadienoyl-CoA through a isomerase. This results interact with a water molecule through a acyl-CoA thioesterase resulting in a hydrogen ion, a coenzyme A and a 3,5-tetradecadienoate

Pathway: Oleic Acid Oxidation (SMP0464750)